Path2Models BMID000000141024: Caprolactam degradation
Organism: Streptococcus pneumoniae (strain Taiwan19F-14)
1 reaction.
The model assigns no subsystems; reactions are grouped by the KEGG pathway of their KEGG reaction, so a group may be only a fragment of its pathway. Arrows are two-way because the pipeline did not curate directions.

1. (S)-3-hydroxyacyl-CoA:NAD+ oxidoreductase (MNXR60328_i), EC 1.1.1.157, 1.1.1.35
   H(+) + NADH(2-) + 3-oxoadipyl-CoA(5-) ⇌ 3-hydroxyadipyl-CoA + NAD(+)  (intracellular)
   KEGG R06941